Drug metabolism in Homo sapiens (part 5 of 7)
Subsystem of Recon3D (draeger-lab/ModelPolisher), a genome-scale metabolic model of Homo sapiens. It holds 573 reactions and 55 genes.

315. conversion of simvastatin pro-drug to active form (SMVHYDROhep), EC 3.1.1.2
   H2O + simvastatin lactone form => H+ + simvastatin dihydroxy acid form  (cytosol)
   Genes: PON3
   Evidence: PMID 1976071, 9321523, 1971563, 11950779
   Note: the pro-durg undrgoes hydrolysis to release the hydroxy acid form, which is the most potent inhibitor of HMG-CoA reductase enzyme. Dogs are most comparable to humans for metabolism of xenobiotics, where, the acid form is then released into plasma after extensive metabolism.

316. efflux of simvastatin dihydroxy acid form into bile (SMVACIDATPteb)
   H2O [cytosol] + ATP [cytosol] + simvastatin dihydroxy acid form [cytosol] => H+ [cytosol] + ADP [cytosol] + Orthophosphate [cytosol] + simvastatin dihydroxy acid form [extracellular space]
   Genes: ABCB1
   Evidence: PMID 19482594, 16321621, 15497697
   Note: Canalicular excretion of biliary constituents is the rate-limiting step of bile formation since biliary constituents are excreted against high concentration gradients into bile. ABC transporters on the canalicular membrane (facing bile) export drugs into the bile. Overlapping substrate specificities between the uptake transporters (OATP family) ; efflux transporters (MRP family) make the vectorial transport of organic anions highly efficient. Similar transport systems also are present in the intestine, renal tubules, ; endothelial cells of the brain capillaries. Further, ABCB1 has been shown t

317. efflux of simvastatin dihydroxy acid form into hepatic vein (SMVACIDtev)
   simvastatin dihydroxy acid form [cytosol] <=> simvastatin dihydroxy acid form [extracellular space]
   Evidence: PMID 1971563
   Note: dogs are most comparable to humans for xenobiotic metabolism. In dogs, 7% of simvastatin ; 20% of simvastatin acid reached systemic circulation unchanged.

318. conversion of open acid form to lactone form of simvastatin (SMVLAChep)
   ATP + simvastatin dihydroxy acid form => AMP + Diphosphate + simvastatin lactone form  (cytosol)
   Evidence: PMID 11950779
   Note: The glucuronidation pathway has been confirmed in human hepatocytes for hydroxy acid forms of simvastatin, atorvastatin & cerivastatin.

319. SMVitr
   simvastatin lactone form [cytosol] <=> simvastatin lactone form [endoplasmic reticulum]

320. formation of 3,5-dihydrodoil simvastatin (35DSMVhep), EC 1.14.13.-, 1.14.14.1
   Oxygen + H+ + NADPH + simvastatin lactone form => H2O + NADP+ + 3',5'-dihydrodiol-simvastatin-lactone form  (endoplasmic reticulum)
   Genes: CYP3A4 or CYP3A5 or CYP2C8 or CYP2D6
   Evidence: PMID 9321523
   Note: The 3,5-dihydrodiol Simvastatin, an inactive metabolite, has not been reported previously. This metabolite also has been identified upon incubation of Simvastatin with rat liver microsomal preparations (unpublished results). One water molecule added to substrate side for element balance.

321. 35DSMVitr
   3',5'-dihydrodiol-simvastatin-lactone form [endoplasmic reticulum] <=> 3',5'-dihydrodiol-simvastatin-lactone form [cytosol]

322. efflux of 3,5-dihydrodiol-simvastatin-lactone form into bile (35DSMVteb)
   H2O [cytosol] + ATP [cytosol] + 3',5'-dihydrodiol-simvastatin-lactone form [cytosol] => H+ [cytosol] + ADP [cytosol] + Orthophosphate [cytosol] + 3',5'-dihydrodiol-simvastatin-lactone form [extracellular space]
   Evidence: PMID 19482594, 16321621, 15497697
   Note: Canalicular excretion of biliary constituents is the rate-limiting step of bile formation since biliary constituents are excreted against high concentration gradients into bile. ABC transporters on the canalicular membrane (facing bile) export drugs into the bile. Overlapping substrate specificities between the uptake transporters (OATP family) ; efflux transporters (MRP family) make the vectorial transport of organic anions highly efficient. Similar transport systems also are present in the intestine, renal tubules, ; endothelial cells of the brain capillaries. Further, ABCB1 has been shown t

323. oxidation of simvastatin to 6-beta-hydroxy simvastatin (6HSMVhep), EC 1.14.13.-, 1.14.14.1
   Oxygen + H+ + NADPH + simvastatin lactone form => H2O + NADP+ + 6'-beta-hydroxy simvastatin lactone  (endoplasmic reticulum)
   Genes: CYP3A4 or CYP3A5 or CYP2C8 or CYP2D6
   Evidence: PMID 9321523, 9804052, 1976071, 1971563, 15998357, 9217719, 16388406, 20962060
   Note: CYP3A4 exhibited higher affinity (> 3 fold) for Simvastatin than CYP3A5 (PMID: 9321523). Both the lactone ; acid forms of simvastatin ; its close structural analogue lovastatin markedly inhibited CYP2C8 activity (PMID: 15998357). CYP2D6 gene product may also metabolize simvastatin (PMID: 9217719). Additionally, bacterial CYP102A1 has been shown to produce human simvastatin ; lovastatin metabolites like 6beta-hydroxy ; 6-exomethylene metabolites (PMID: 20962060).

324. acid catalyzed rearrangement of 6-beta-hydroxy-simvastatin to 3-hydroxy simvastatin (3HSMVhep), EC 1.14.13.-, 1.14.14.1
   6'-beta-hydroxy simvastatin lactone => 3'-hydroxy-simvastatin-lactone form  (endoplasmic reticulum)
   Genes: CYP3A4 or CYP3A5 or CYP2C8 or CYP2D6
   Evidence: PMID 9321523, 9804052, 1976071, 1971563, 15998357, 9217719, 16388406, 20962060
   Note: CYP3A4 exhibited higher affinity (> 3 fold) for Simvastatin than CYP3A5 (PMID: 9321523). Both the lactone ; acid forms of simvastatin ; its close structural analogue lovastatin markedly inhibited CYP2C8 activity (PMID: 15998357). CYP2D6 gene product may also metabolize simvastatin (PMID: 9217719). Additionally, bacterial CYP102A1 has been shown to produce human simvastatin ; lovastatin metabolites like 6beta-hydroxy ; 6-exomethylene metabolites (PMID: 20962060).

325. 3HSMVitr
   3'-hydroxy-simvastatin-lactone form [endoplasmic reticulum] <=> 3'-hydroxy-simvastatin-lactone form [cytosol]

326. conversion of 3-hydroxy simvastatin lactone to acid form (3HSMVACIDhep), EC 3.1.1.2
   H2O + 3'-hydroxy-simvastatin-lactone form => H+ + 3'-hydroxy-simvastatin-acid form  (cytosol)
   Genes: PON3
   Evidence: PMID 1976071, 9321523
   Note: this acid form of simvastatin has no inhibitory action on HMG-CoA reductase, but found in biliary secretion.

327. efflux of 3-hydroxy-simvastatin-acid form into bile (3HSMVACIDteb)
   H2O [cytosol] + ATP [cytosol] + 3'-hydroxy-simvastatin-acid form [cytosol] => H+ [cytosol] + ADP [cytosol] + Orthophosphate [cytosol] + 3'-hydroxy-simvastatin-acid form [extracellular space]
   Evidence: PMID 19482594, 16321621, 15497697
   Note: Canalicular excretion of biliary constituents is the rate-limiting step of bile formation since biliary constituents are excreted against high concentration gradients into bile. ABC transporters on the canalicular membrane (facing bile) export drugs into the bile. Overlapping substrate specificities between the uptake transporters (OATP family) ; efflux transporters (MRP family) make the vectorial transport of organic anions highly efficient. Similar transport systems also are present in the intestine, renal tubules, ; endothelial cells of the brain capillaries. Further, ABCB1 has been shown t

328. 6HSMVitr
   6'-beta-hydroxy simvastatin lactone [endoplasmic reticulum] <=> 6'-beta-hydroxy simvastatin lactone [cytosol]

329. conversion of 6-beta-hydroxy simvastatin lactone to acid form (6HSMVACIDhep), EC 3.1.1.2
   H2O + 6'-beta-hydroxy simvastatin lactone => H+ + 6'-beta-hydroxy simvastatin acid  (cytosol)
   Genes: PON3
   Evidence: PMID 1976071, 9321523
   Note: biliary excretion of the acid forms of the simvastatin metabolites were observed. 6-beta-hydroxy simvastatin acid inhibits HMG-CoA reductase (50% inhibitory action of simvastatin dihydroxy form).

330. efflux of 6-beta-hydroxy simvastatin acid into bile (6HSMVACIDteb)
   H2O [cytosol] + ATP [cytosol] + 6'-beta-hydroxy simvastatin acid [cytosol] => H+ [cytosol] + ADP [cytosol] + Orthophosphate [cytosol] + 6'-beta-hydroxy simvastatin acid [extracellular space]
   Evidence: PMID 19482594, 16321621, 15497697
   Note: Canalicular excretion of biliary constituents is the rate-limiting step of bile formation since biliary constituents are excreted against high concentration gradients into bile. ABC transporters on the canalicular membrane (facing bile) export drugs into the bile. Overlapping substrate specificities between the uptake transporters (OATP family) ; efflux transporters (MRP family) make the vectorial transport of organic anions highly efficient. Similar transport systems also are present in the intestine, renal tubules, ; endothelial cells of the brain capillaries. Further, ABCB1 has been shown t

331. oxidation of simvastatin to 6-exomethylene lactone form (6MSMVhep), EC 1.14.13.-, 1.14.14.1
   Oxygen + H+ + NADPH + simvastatin lactone form => 2 H2O + NADP+ + 6'-exomethylene-simvastatin-lactone form  (endoplasmic reticulum)
   Genes: CYP3A4 or CYP3A5 or CYP2C8 or CYP2D6
   Evidence: PMID 9321523, 9804052, 1976071, 1971563, 15998357, 9217719, 16388406, 20962060
   Note: CYP3A4 exhibited higher affinity (> 3 fold) for Simvastatin than CYP3A5 (PMID: 9321523). Both the lactone ; acid forms of simvastatin ; its close structural analogue lovastatin markedly inhibited CYP2C8 activity (PMID: 15998357). CYP2D6 gene product may also metabolize simvastatin (PMID: 9217719). Additionally, bacterial CYP102A1 has been shown to produce human simvastatin ; lovastatin metabolites like 6beta-hydroxy ; 6-exomethylene metabolites (PMID: 20962060). One water molecule added to product side for element balance.

332. oxidation of 6-exomethylene simvastatin to 6-beta-hydroxy carboxy simvastatin lactone form (6CSMVhep), EC 1.14.13.-, 1.14.14.1
   2 Oxygen + NADPH + 6'-exomethylene-simvastatin-lactone form => NADP+ + Hydrogen Peroxide + 6'-beta-carboxy-simvastatin-lactone form  (endoplasmic reticulum)
   Genes: CYP3A4 or CYP3A5 or CYP2C8 or CYP2D6
   Evidence: PMID 9321523, 9804052, 1976071, 1971563, 15998357, 9217719, 16388406, 20962060
   Note: CYP3A4 exhibited higher affinity (> 3 fold) for Simvastatin than CYP3A5 (PMID: 9321523). Both the lactone ; acid forms of simvastatin ; its close structural analogue lovastatin markedly inhibited CYP2C8 activity (PMID: 15998357). CYP2D6 gene product may also metabolize simvastatin (PMID: 9217719). Additionally, bacterial CYP102A1 has been shown to produce human simvastatin ; lovastatin metabolites like 6beta-hydroxy ; 6-exomethylene metabolites (PMID: 20962060). One oxygen to substrate, ; h2o2 & proton added to product sdie for element & charge balance.

333. 6CSMVitr
   6'-beta-carboxy-simvastatin-lactone form [cytosol] <=> 6'-beta-carboxy-simvastatin-lactone form [endoplasmic reticulum]

334. oxidation of 6-exomethylene simvastatin to 6-beta-hydroxy methyl simvastatin (6HMSMVhep), EC 1.14.13.-, 1.14.14.1
   H2O + Oxygen + H+ + NADPH + 6'-exomethylene-simvastatin-lactone form => NADP+ + Hydrogen Peroxide + 6'-beta-hydroxy-methyl-simvastatin-lactone form  (endoplasmic reticulum)
   Genes: CYP3A4 or CYP3A5 or CYP2C8 or CYP2D6
   Evidence: PMID 9321523, 9804052, 1976071, 1971563, 15998357, 9217719, 16388406, 20962060
   Note: CYP3A4 exhibited higher affinity (> 3 fold) for Simvastatin than CYP3A5 (PMID: 9321523). Both the lactone ; acid forms of simvastatin ; its close structural analogue lovastatin markedly inhibited CYP2C8 activity (PMID: 15998357). CYP2D6 gene product may also metabolize simvastatin (PMID: 9217719). Additionally, bacterial CYP102A1 has been shown to produce human simvastatin ; lovastatin metabolites like 6beta-hydroxy ; 6-exomethylene metabolites (PMID: 20962060). Water molecule to substrate side & h2o2 to product side added for element balance.

335. 6HMSMVitr
   6'-beta-hydroxy-methyl-simvastatin-lactone form [cytosol] <=> 6'-beta-hydroxy-methyl-simvastatin-lactone form [endoplasmic reticulum]

336. SMVACIDitr
   simvastatin dihydroxy acid form [cytosol] <=> simvastatin dihydroxy acid form [endoplasmic reticulum]

337. glucuronidation of the open acid form of simvastatin (SMVGLUChep), EC 2.4.1.17
   Uridine-5'-Diphosphate-Glucuronate + simvastatin dihydroxy acid form => Uridine Diphosphate + simvastatin-acyl-glucuronide  (endoplasmic reticulum)
   Genes: UGT1A1 or UGT1A3
   Evidence: PMID 11950779
   Note: The glucuronidation pathway has been confirmed in human hepatocytes for hydroxy acid forms of simvastatin, atorvastatin & cerivastatin.

338. beta-glucuronidation of simvastatin-acyl-glucuronide to simvastatin dihydroxy acid form (SMVACIDhep), EC 3.2.1.31
   H2O + simvastatin-acyl-glucuronide => H+ + D-Glucuronate + simvastatin dihydroxy acid form  (endoplasmic reticulum)
   Genes: GUSB
   Evidence: PMID 11950779
   Note: The glucuronidation pathway has been confirmed in human hepatocytes for hydroxy acid forms of simvastatin, atorvastatin & cerivastatin. One proton added to product side for element ; charge balance.

339. spontaneous conversion of glucuronide to lactone form of simvastatin (SMVGLUCLAChep)
   simvastatin-acyl-glucuronide => D-Glucuronate + simvastatin lactone form  (endoplasmic reticulum)
   Evidence: PMID 11950779
   Note: non-enzymatic transformtation. The glucuronidation pathway has been confirmed in human hepatocytes for hydroxy acid forms of simvastatin, atorvastatin & cerivastatin.

340. efflux of rosuvastatin by BCRP from the enterocytes into lumen (RSVATPtu)
   H2O [cytosol] + ATP [cytosol] + rosuvastatin [cytosol] => H+ [cytosol] + ADP [cytosol] + Orthophosphate [cytosol] + rosuvastatin [extracellular space]
   Genes: ABCG2
   Evidence: PMID 23140240
   Note: Rosuvastatin is a BCRP substrate.

341. exit of rosuvastatin into hepatic vein (RSVtev)
   rosuvastatin [cytosol] <=> rosuvastatin [extracellular space]
   Evidence: PMID 11256847, 14693307
   Note: after oral administration, 90% recovered in feces unchanged ; 10% in urine. Elimination of rosuvastatin appears to be primarily via the liver; nonrenal, assumed hepatic clearance represents >70% of total plasma clearance. Nonetheless, the HPLC metabolite profiles in excreta in this trial indicated that most of the rosuvastatin dose was excreted unchanged, suggesting that metabolism is a minor route of clearance. This agrees with the results of in vitro studies indicating that rosuvastatin is not metabolized by human hepatic microsomes ; is only slowly metabolized by human hepatocytes.

342. RSVitr
   rosuvastatin [cytosol] <=> rosuvastatin [endoplasmic reticulum]

343. glucuronidation of rosuvastatin in hepatocytes (RSVGLUChc)
   2 Uridine-5'-Diphosphate-Glucuronate + rosuvastatin => 2 Uridine Diphosphate + rosuvastatin-glucuronide  (endoplasmic reticulum)
   Evidence: PMID 14693307, 11256847, 22108655
   Note: Metabolites of rosuvastatin were, however, present in the circulation in this trial, ; 2 metabolites of rosuvastatin were identified in excreta: rosuvastatin-5S-lactone ; N-desmethyl rosuvastatin. The pharmacokinetic variables of rosuvastatin-5S-lactonean inactive metabolite of rosuvastatinhave been assessed in previous trials of rosuvastatin. Glucuronidation is an important intermediate step in formation of lactone forms of the statins.

344. spontaneous conversion to rosuvastatin-5S-lactone in hepatocytes (RSVLAChv)
   rosuvastatin-glucuronide => 2 D-Glucuronate + rosuvastatin-5S-lactone  (endoplasmic reticulum)
   Evidence: PMID 14693307, 11256847, 22108655, 11950779, 15801541
   Note: Metabolites of rosuvastatin were, however, present in the circulation in this trial, ; 2 metabolites of rosuvastatin were identified in excreta: rosuvastatin-5S-lactone ; N-desmethyl rosuvastatin. The pharmacokinetic variables of rosuvastatin-5S-lactonean inactive metabolite of rosuvastatinhave been assessed in previous trials of rosuvastatin. Glucuronidation is an important intermediate step in formation of lactone forms of the statins.

345. RSVLACitr
   rosuvastatin-5S-lactone [cytosol] <=> rosuvastatin-5S-lactone [endoplasmic reticulum]

346. beta-glucuronidase of rosuvastatin-glucuronide in hepatocytes (RSVhc)
   2 H2O + rosuvastatin-glucuronide => 2 H+ + 2 D-Glucuronate + rosuvastatin  (endoplasmic reticulum)
   Evidence: PMID 14693307, 11256847, 22108655, 11950779, 15801541
   Note: Metabolites of rosuvastatin were, however, present in the circulation in this trial, ; 2 metabolites of rosuvastatin were identified in excreta: rosuvastatin-5S-lactone ; N-desmethyl rosuvastatin. The pharmacokinetic variables of rosuvastatin-5S-lactonean inactive metabolite of rosuvastatinhave been assessed in previous trials of rosuvastatin. Glucuronidation is an important intermediate step in formation of lactone forms of the statins. 2 protons added to product side for element & charge balance.

347. isomerization of pravastatin to 3-alpha-iso-pravastatin in hepatocytes (3ISPVShc)
   pravastatin => 3-alpha-iso-pravastatin  (cytosol)
   Evidence: PMID 9929499, 1680649, 11192473, 9804052
   Note: 70% of the radioactivity in pooled human urine samples was attributed to the parent drug (Singhvi et al., 1990). 3alpha-Iso-pravastatin ; 6-epi-pravastatin had the highest concentrations of all metabolites in urine (Everett et al., 1991). Non-CYP-dependent pathways for formation of the major pravastatin metabolite 3alpha-iso-pravastatin have been described.

348. isomerization of pravastatin to 6-epi-pravastatin in hepatocytes (6EPVShc)
   pravastatin => 6-epipravastatin  (cytosol)
   Evidence: PMID 9929499, 1680649, 11192473, 9804052
   Note: 70% of the radioactivity in pooled human urine samples was attributed to the parent drug (Singhvi et al., 1990). 3alpha-Iso-pravastatin ; 6-epi-pravastatin had the highest concentrations of all metabolites in urine (Everett et al., 1991). Non-CYP-dependent pathways for formation of the major pravastatin metabolite 3alpha-iso-pravastatin have been described.

349. pravastatin efflux into lumen for excretion into feces (PVSATPtu)
   H2O [cytosol] + ATP [cytosol] + pravastatin [cytosol] => H+ [cytosol] + ADP [cytosol] + Orthophosphate [cytosol] + pravastatin [extracellular space]
   Genes: ABCC2 or ABCG2
   Evidence: PMID 17177112
   Note: MRP2 is expressed in the apical (canalicular) membrane of hepatocytes, in the apical membrane of the proximal tubule of the kidney, ; in the apical membrane of enterocytes in the duodenum ; jejunum. MRP2 may thus reduce the gastrointestinal absorption ; facilitate the biliary ; renal excretion of its substrate drugs. MRP2. BCRP is also expressed in the small intestine, where it may reduce pravastatin absorption.

350. uptake of pravastatin by enterocytes via proton coupled mechanism (PVSHtu)
   H+ [extracellular space] + pravastatin [extracellular space] <=> H+ [cytosol] + pravastatin [cytosol]
   Evidence: PMID 11192473, 1680649
   Note: a fraction of the intact drug passes through the small intestine at the proximal region, probably via a proton soupled carrier mediated transport, identity of the transport protein remains unknown.

351. pravastatin exit into portal blood (PVStep)
   pravastatin [cytosol] <=> pravastatin [extracellular space]
   Evidence: PMID 11192473
   Note: transporter not identified, based on physiological evidence

352. PVSitr
   pravastatin [cytosol] <=> pravastatin [endoplasmic reticulum]

353. conversion of pravastatin to 3-alpha-5-beta-dihydroxy pravastatin in entercoytes (35DHPVShc), EC 1.14.13.-
   2 Oxygen + H+ + 2 NADPH + pravastatin => 2 H2O + 2 NADP+ + 3'-alpha,5'beta-dihydroxy-pravastatin / 3'-alpha5'beta6'beta-trihydroxy pravastatin  (endoplasmic reticulum)
   Genes: CYP3A4
   Evidence: PMID 9929499, 1680649, 9804052, 11192473
   Note: CYP3A4 is involved in formation of hydroxy metabolites. Pravastatin yielded 12 different metabolites in urine, when administered orally. One proton added to the product side for element ; charge balancing.

354. oxidation of pravastatin to 3-hydroxy pravastatin in hepatocytes (3HPVShc), EC 1.14.13.-, 1.14.13.30
   Oxygen + H+ + NADPH + pravastatin => H2O + NADP+ + 3'-S-hydroxy-pravastatin  (endoplasmic reticulum)
   Genes: CYP3A4 or (CYP4F3 or CYP4F2)
   Evidence: PMID 9929499, 1680649, 9804052, 11192473
   Note: CYP3A4 is involved in formation of hydroxy metabolites. Pravastatin yielded 12 different metabolites in urine, when administered orally. Alternatively, omega oxidation of pravastatin yields the same product.

355. glucuronidation of pravastatin in hepatocytes (PVSGLUChc)
   Uridine-5'-Diphosphate-Glucuronate + pravastatin => H+ + Uridine Diphosphate + pravastatin glucuronide  (endoplasmic reticulum)
   Evidence: PMID 1680649, 11950779
   Note: glucuronidation has been described for simvastatin, atorvastatin & cerivastatin (PMID: 11950779). However, glucuronidated derivative of pravastatin has been detected in urine ; possible pathway proposed. One proton added to the product side for element ; charge balancing.

356. PVSGLUCitr
   pravastatin glucuronide [endoplasmic reticulum] <=> pravastatin glucuronide [cytosol]

357. efflux of pravastatin glucuronide into bile (PVSGLUCteb)
   H2O [cytosol] + ATP [cytosol] + pravastatin glucuronide [cytosol] => H+ [cytosol] + ADP [cytosol] + Orthophosphate [cytosol] + pravastatin glucuronide [extracellular space]
   Genes: ABCC2 or ABCG2 or ABCB11
   Evidence: PMID 16714062, 17177112
   Note: in contrast to the transporters for exit into hepatic vein not being identified, biliary transporters has been characterized. MRP2, BCRP & BSEP are involved in pravastatin & its metabolites transport into bile.

358. exit of pravastatin glucuronide into hepatic vein (PVSGLUCtev)
   pravastatin glucuronide [cytosol] <=> pravastatin glucuronide [extracellular space]
   Evidence: PMID 1680649, 11192473, 9804052, 16714062, 18563955
   Note: 12 different pravastatin metabolites has been detected in urine in case of humans, after oral administration of pravastatin. However, for this statin, both urine ; biliary excretion exists. Additionally, pravastatin undergoes extensive enterohepatic circulation, when exit is through biliary route.

359. formation of triol metabolite of pravastatin in hepatocytes (TRIPVShc), EC 1.14.13.-
   2 Oxygen + 2 H+ + 2 NADPH + pravastatin => 2 NADP+ + Hydrogen Peroxide + triol metabolite of pravastatin  (endoplasmic reticulum)
   Genes: CYP3A4
   Evidence: PMID 9929499, 1680649, 9804052, 11192474
   Note: CYP3A4 is involved in formation of hydroxy metabolites. Pravastatin yielded 12 different metabolites in urine, when administered orally. H2o2 added to product side for element balancing.

360. oxidation of triol metabolite to 3-keto-5,6,-dihydroxy-pravastatin in hepatocytes (56DHPVShc), EC 1.14.13.-
   Oxygen + H+ + NADPH + triol metabolite of pravastatin => 2 H2O + NADP+ + 3-keto-5,6,-dihydroxy-pravastatin  (endoplasmic reticulum)
   Genes: CYP3A4
   Evidence: PMID 9929499, 1680649, 9804052, 11192474
   Note: CYP3A4 is involved in formation of hydroxy metabolites. Pravastatin yielded 12 different metabolites in urine, when administered orally. Two water molecules added to product side for element balancing.

361. 56DHPVSitr
   3-keto-5,6,-dihydroxy-pravastatin [endoplasmic reticulum] <=> 3-keto-5,6,-dihydroxy-pravastatin [cytosol]

362. efflux of 3-keto-5,6,-dihydroxy-pravastatin into bile (56DHPVSteb)
   H2O [cytosol] + ATP [cytosol] + 3-keto-5,6,-dihydroxy-pravastatin [cytosol] => H+ [cytosol] + ADP [cytosol] + Orthophosphate [cytosol] + 3-keto-5,6,-dihydroxy-pravastatin [extracellular space]
   Genes: ABCC2 or ABCG2 or ABCB11
   Evidence: PMID 16714062, 17177112
   Note: in contrast to the transporters for exit into hepatic vein not being identified, biliary transporters has been characterized. MRP2, BCRP & BSEP are involved in pravastatin & its metabolites transport into bile.

363. exit of 3-keto-5,6,-dihydroxy-pravastatin into hepatic vein (56DHPVStev)
   3-keto-5,6,-dihydroxy-pravastatin [cytosol] <=> 3-keto-5,6,-dihydroxy-pravastatin [extracellular space]
   Evidence: PMID 1680649, 11192473, 9804052, 16714062, 18563955
   Note: 12 different pravastatin metabolites has been detected in urine in case of humans, after oral administration of pravastatin. However, for this statin, both urine ; biliary excretion exists. Additionally, pravastatin undergoes extensive enterohepatic circulation, when exit is through biliary route.

364. TRIPVSitr
   triol metabolite of pravastatin [endoplasmic reticulum] <=> triol metabolite of pravastatin [cytosol]

365. efflux of triol metabolite of pravastatin into bile (TRIPVSteb)
   H2O [cytosol] + ATP [cytosol] + triol metabolite of pravastatin [cytosol] => H+ [cytosol] + ADP [cytosol] + Orthophosphate [cytosol] + triol metabolite of pravastatin [extracellular space]
   Genes: ABCC2 or ABCG2 or ABCB11
   Evidence: PMID 16714062, 17177112
   Note: in contrast to the transporters for exit into hepatic vein not being identified, biliary transporters has been characterized. MRP2, BCRP & BSEP are involved in pravastatin & its metabolites transport into bile.

366. exit of triol metabolite of pravastatin into hepatic vein (TRIPVStev)
   triol metabolite of pravastatin [cytosol] <=> triol metabolite of pravastatin [extracellular space]
   Evidence: PMID 1680649, 11192473, 9804052, 16714062, 18563955
   Note: 12 different pravastatin metabolites has been detected in urine in case of humans, after oral administration of pravastatin. However, for this statin, both urine ; biliary excretion exists. Additionally, pravastatin undergoes extensive enterohepatic circulation, when exit is through biliary route.

367. efflux of pitavastatin by BCRP from the enterocytes into lumen (PTVSTATPtu)
   H2O [cytosol] + ATP [cytosol] + pitavastatin [cytosol] => H+ [cytosol] + ADP [cytosol] + Orthophosphate [cytosol] + pitavastatin [extracellular space]
   Genes: ABCG2
   Evidence: PMID 23140240
   Note: Pitavastatin is a BCRP substrate.

368. efflux of pitavastatin from enterocytes into portal blood (PTVSTtep)
   pitavastatin [cytosol] <=> pitavastatin [extracellular space]
   Evidence: PMID 17721009, 17657716, 17086094
   Note: Among clinically available statins, pravastatin ; rosuvastatin, have been categorized as hydrophilic statins; other statins are lipophilic. Pitavastatin is lipophilic, hence, diffusion reaction is added.

369. PTVSTitr
   pitavastatin [cytosol] <=> pitavastatin [endoplasmic reticulum]

370. glucuronidation of pitavastatin in hepatocytes (PTVSTGLUChc), EC 2.4.1.17
   2 Uridine-5'-Diphosphate-Glucuronate + pitavastatin => 2 Uridine Diphosphate + pitavastatin-glucuronide  (endoplasmic reticulum)
   Genes: UGT1A1 or UGT1A3 or UGT2B7 or UGT1A4 or UGT1A6
   Evidence: PMID 12519692, 15801541, 11950779
   Note: The formation of acyl glucuronides is a major metabolic pathway for many compounds containing a carboxylic acid (Faed 1984). These acyl glucuronides can undergo hydrolysis ; are capable of reacting with protein nucleophiles to form covalent adducts (Ding et al. 1995). On the other h;, the characteristic migration of the acyl group, which occurs in ester-type glucuronides, was not observed in the metabolism of pitavastatin (Kojima et al. 1999a). These findings implied that the elimination of pitavastatin acyl glucuronides to its lactone form was rapid, indicating the covalent adducts might be n

371. spontaneous conversion of glucuronide to lactone form of pitavastatin in hepatocytes (PTVSTLAChc)
   pitavastatin-glucuronide => 2 D-Glucuronate + pitavastatin-lactone  (endoplasmic reticulum)
   Evidence: PMID 12519692, 15801541, 11950779
   Note: The formation of acyl glucuronides is a major metabolic pathway for many compounds containing a carboxylic acid (Faed 1984). These acyl glucuronides can undergo hydrolysis ; are capable of reacting with protein nucleophiles to form covalent adducts (Ding et al. 1995). On the other h;, the characteristic migration of the acyl group, which occurs in ester-type glucuronides, was not observed in the metabolism of pitavastatin (Kojima et al. 1999a). These findings implied that the elimination of pitavastatin acyl glucuronides to its lactone form was rapid, indicating the covalent adducts might be n

372. hydrolysis of latone to free acid form of pitavastatin in hepatocytes (PTVSThc), EC 3.1.1.2
   2 H2O + pitavastatin-lactone => 2 H+ + pitavastatin  (endoplasmic reticulum)
   Genes: PON3
   Evidence: PMID 12519692, 15801541, 11950779
   Note: The formation of acyl glucuronides is a major metabolic pathway for many compounds containing a carboxylic acid (Faed 1984). These acyl glucuronides can undergo hydrolysis ; are capable of reacting with protein nucleophiles to form covalent adducts (Ding et al. 1995). On the other h;, the characteristic migration of the acyl group, which occurs in ester-type glucuronides, was not observed in the metabolism of pitavastatin (Kojima et al. 1999a). These findings implied that the elimination of pitavastatin acyl glucuronides to its lactone form was rapid, indicating the covalent adducts might be n

373. oxidation of pitavastatin to pitavastatin-M13 in hepatocytes (PTVSTM13hr), EC 1.14.13.-, 1.14.14.1
   2 Oxygen + H+ + NADPH + pitavastatin => NADP+ + Hydrogen Peroxide + pitavastatin-M13  (endoplasmic reticulum)
   Genes: CYP2C9 or CYP2C8
   Evidence: PMID 12519692, 10077432
   Note: CYP3A4 catalysed the metabolism of pitavastatin lactone ; the formation of M-3 was predominant. CYP2D6 was also capable of catalysing the formation of M-13. One oxygen addition ; replacement of water with h2o2 was done for element balance.

374. PTVSTM13itr
   pitavastatin-M13 [endoplasmic reticulum] <=> pitavastatin-M13 [cytosol]

375. PTVSTM13te
   pitavastatin-M13 [cytosol] <=> pitavastatin-M13 [extracellular space]

376. oxidation of pitavastatin to pitavastatin-M3 in hepatocytes (PTVSTM3hc), EC 1.14.13.-
   Oxygen + pitavastatin => 2 H2O + pitavastatin-M3  (endoplasmic reticulum)
   Genes: CYP3A4
   Evidence: PMID 12519692, 10077432
   Note: CYP3A4 catalysed the metabolism of pitavastatin lactone ; the formation of M-3 was predominant. CYP2D6 was also capable of catalysing the formation of M-13. One more water molecule added to product side for element balance.

377. PTVSTM3itr
   pitavastatin-M3 [cytosol] <=> pitavastatin-M3 [endoplasmic reticulum]

378. PTVSTLACitr
   pitavastatin-lactone [endoplasmic reticulum] <=> pitavastatin-lactone [cytosol]

379. exit of pravastatin-lactone into hepatic vein (PTVSTLACtev)
   pitavastatin-lactone [cytosol] <=> pitavastatin-lactone [extracellular space]
   Evidence: PMID 12519692, 22356292
   Note: Following a single oral dose of pitavastatin, a mean of 15% (parent compound ; metabolites) of the dose was excreted in the urine, ; a mean of 79% of the dose was excreted in the faeces. The lactone form of pitavastatin, which can be reversibly converted to the parent drug, is found as a major metabolite in plasma following oral administration in animals ; human (Fujino et al. 1999b, Kojima et al. 1999b). This suggests that pitavastatin ; pitavastatin lactone coexist at equilibrium in blood after administration of the drug.

380. uptake of torasemide into hepatocytes via OAT1 (TMDOATthc)
   2-Oxoglutarate [cytosol] + Sodium [extracellular space] + Torasemide [extracellular space] <=> Sodium [cytosol] + 2-Oxoglutarate [extracellular space] + Torasemide [cytosol]
   Genes: SLC22A6
   Evidence: PMID 15039295, 16934049, 15592327, 10919840
   Note: OAT1 plays a major role in the renal secretion of preferentially hydrophilic organic anions such as endogenous metabolites, xenobiotics, ; drugs. Located on the basolateral side of the proximal tubule cells, it mediates the uptake of these compounds into the cells against a negative membrane potential ; in exchange for the Krebs cycle intermediate a-ketoglutarate. Consequently, it is held responsible for the nephrotoxicity of some substances like the endogenous uremic toxins, antiviral drugs, ; cephaloridines , as well as the mycotoxin ochratoxin A. Besides kidneys, OAT1 was also detected in o

381. uptake of torasemide into enterocytes via diffusion (TMDtd)
   Torasemide [extracellular space] <=> Torasemide [cytosol]
   Note: No specific intestinal transporter for Torasemide has been identified.

382. TMDitr
   Torasemide [cytosol] <=> Torasemide [endoplasmic reticulum]

383. tolyl methylhydroxylation of torasemide in hepatocytes (TMDM1hr), EC 1.14.13.-
   Oxygen + H+ + NADPH + Torasemide => H2O + NADP+ + Torasemide-M1  (endoplasmic reticulum)
   Genes: CYP2C9
   Evidence: PMID 7891318, 9474471, 15592327, 16969365, 19442083
   Note: We demonstrate that CYP2C9 is solely responsible for torsemide tolyl methyihydroxylation in human liver microsomes. Torasemide undergoes extensive hepatic metabolism. Hydroxylation of the methyl group of the phenyl ring results in metabolite M1 which is further metabolised by oxidation to the carboxylic acid, metabolite M5. Renal excretion is the primary elimination pathway for the metabolite. In individuals with normal renal function, approximately 10% of the dose is excreted as M1 ; about 44% as M5, respectively. A parallel pathway to the formation of M1 is hydroxylation of the phenyl ring, 

384. oxidation of torasemide-M1 to M5 in hepatocytes (TMDM5hr), EC 1.14.13.-
   Oxygen + Torasemide-M1 => H2O + H+ + Torasemide-M5  (endoplasmic reticulum)
   Genes: CYP2C9
   Evidence: PMID 7891318, 9474471, 15592327, 16969365, 19442083
   Note: We demonstrate that CYP2C9 is solely responsible for torsemide tolyl methyihydroxylation in human liver microsomes. Torasemide undergoes extensive hepatic metabolism. Hydroxylation of the methyl group of the phenyl ring results in metabolite M1 which is further metabolised by oxidation to the carboxylic acid, metabolite M5. Renal excretion is the primary elimination pathway for the metabolite. In individuals with normal renal function, approximately 10% of the dose is excreted as M1 ; about 44% as M5, respectively. A parallel pathway to the formation of M1 is hydroxylation of the phenyl ring, 

385. TMDM5itr
   Torasemide-M5 [cytosol] <=> Torasemide-M5 [endoplasmic reticulum]

386. TMDM1itr
   Torasemide-M1 [endoplasmic reticulum] <=> Torasemide-M1 [cytosol]

387. hydroxylation of torasemide to torasemide-M3 in hepatocytes (TMDM3hr)
   Oxygen + H+ + NADPH + Torasemide => H2O + NADP+ + Torasemide-M3  (endoplasmic reticulum)
   Evidence: PMID 7891318, 9474471, 15592327, 16969365, 19442083
   Note: We demonstrate that CYP2C9 is solely responsible for torsemide tolyl methyihydroxylation in human liver microsomes. Torasemide undergoes extensive hepatic metabolism. Hydroxylation of the methyl group of the phenyl ring results in metabolite M1 which is further metabolised by oxidation to the carboxylic acid, metabolite M5. Renal excretion is the primary elimination pathway for the metabolite. In individuals with normal renal function, approximately 10% of the dose is excreted as M1 ; about 44% as M5, respectively. A parallel pathway to the formation of M1 is hydroxylation of the phenyl ring, 

388. TMDM3itr
   Torasemide-M3 [cytosol] <=> Torasemide-M3 [endoplasmic reticulum]

389. efflux of losartan by P-gp from the enterocytes into lumen (LSTNtu), EC 3.6.3.44
   H2O [cytosol] + ATP [cytosol] + Losartan [cytosol] => H+ [cytosol] + ADP [cytosol] + Orthophosphate [cytosol] + Losartan [extracellular space]
   Genes: ABCB1
   Evidence: PMID 20103563
   Note: losartan is a P-gp substrate.

390. uptake of losartan via diffusion into enterocytes (LSTNtd)
   Losartan [extracellular space] <=> Losartan [cytosol]
   Evidence: PMID 10725273, 18824524
   Note: diffusion reaction has been assumed since no conclusive evidence of a specific transport protein exists. Pgp has been shown to act as an efflux transporter in CaCo2 cells for losartan alone but not for its active metabolite losartan-1374. No PEPT1-specific uptake of valsartan ; losartan was found in HeLa cells.

391. LSTNitr
   Losartan [cytosol] <=> Losartan [endoplasmic reticulum]

392. oxidation of losartan to active metabolite EXP3174 (M6) in hepatocytes (LST4EXPhr), EC 1.14.13.-
   Oxygen + Losartan => H2O + H+ + Losartan-E3174/ losartan-M6  (endoplasmic reticulum)
   Genes: CYP2C9 or CYP3A4
   Evidence: PMID 16029066, 7736913, 1352222, 8529329, 7736926, 11408373
   Note: After oral administration, approximately 14% of a losartan dose is converted to E 3174. The E 3174 metabolite of losartan is 10- to 40-fold more potent that its parent compound ; most of the pharmacological activity of losartan relates to this metabolite. Five minor metabolites of losartan exist that exhibit much less activity than the parent compound. CYP2C9 acts at physiological concentration ,where as, CYP3A4 at supra-physiological concentration. One proton added to product side for element & charge balance.

393. glucuronidation of losartan-M6 to losartan-M4 in hepatocytes (LSTNM4hr)
   Uridine-5'-Diphosphate-Glucuronate + Losartan-E3174/ losartan-M6 => Uridine Diphosphate + Losartan-M4 (glucuronide derivative)  (endoplasmic reticulum)
   Evidence: PMID 16029066, 1352222, 18378273
   Note: Stearns et al compared the metabolism of losartan across different species. Human liver microsomes yieled 6 metabolites (i.e., M1, M2, M4, M5, M6, & M7). the amount of M7 was the highest. Alternatively, Alonen et al identified one more gluduronidated derivative, i.e., losartan-N1-glucuronide. Main glucuronidating enzymes detected in liver: UGT1A1, 1A3, 1A4, 1A7, 1A8, 1A9, 1A10, 2B7, & 2B17 (for N2-glucuronides).